Pathway: Arginine and proline metabolism - Methylocystis sp. SB2
KEGG pathway mesz00330
Organism: Methylocystis sp. SB2 (Prokaryotes > Bacteria > Alphaproteobacteria > Methylocystis)
Genes are placed on KEGG's reference pathway by orthology. The organism may not use every step.
Only part of this genome's gene assignments is listed here.
Class: Metabolism > Amino acid metabolism

[Proline biosynthesis, glutamate => proline (module M00015, complete in this genome)]
1. L-Glutamate => L-Glutamyl 5-phosphate. ATP + L-Glutamate <=> ADP + L-Glutamyl 5-phosphate (R00239, EC 2.7.2.11). Catalysed by glutamate 5-kinase: proB (LNB28_01875).
2. L-Glutamyl 5-phosphate => L-Glutamate 5-semialdehyde. Reaction R03313.
3. L-Glutamate 5-semialdehyde <=> (S)-1-Pyrroline-5-carboxylate. L-Glutamate 5-semialdehyde <=> (S)-1-Pyrroline-5-carboxylate + H2O (R03314). Non-enzymatic.
4. (S)-1-Pyrroline-5-carboxylate <=> L-Proline. L-Proline + NADP+ <=> (S)-1-Pyrroline-5-carboxylate + NADPH + H+ (R01251, EC 1.5.1.2). Catalysed by pyrroline-5-carboxylate reductase: proC (LNB28_00715).

[Proline degradation, proline => glutamate (module M00970, complete in this genome)]
1. L-Proline => (S)-1-Pyrroline-5-carboxylate. L-Proline + Quinone <=> (S)-1-Pyrroline-5-carboxylate + Hydroquinone (R01253, EC 1.5.5.2). Catalysed by RHH-type transcriptional regulator, proline utilization regulon repressor / proline dehydrogenase / delta 1-pyrroline-5-carboxylate dehydrogenase: putA (LNB28_16110).
2. (S)-1-Pyrroline-5-carboxylate <=> L-Glutamate 5-semialdehyde. L-Glutamate 5-semialdehyde <=> (S)-1-Pyrroline-5-carboxylate + H2O (R03314). Non-enzymatic.
3. L-Glutamate 5-semialdehyde => L-Glutamate. L-Glutamate 5-semialdehyde + NADP+ + H2O <=> L-Glutamate + NADPH + H+ (R13148, EC 1.2.1.88). Catalysed by RHH-type transcriptional regulator, proline utilization regulon repressor / proline dehydrogenase / delta 1-pyrroline-5-carboxylate dehydrogenase: putA.

[Polyamine biosynthesis, arginine => agmatine => putrescine => spermidine (module M00133, partly present)]
1. L-Arginine => Agmatine. L-Arginine <=> Agmatine + CO2 (R00566, EC 4.1.1.19). Catalysed by arginine decarboxylase: LNB28_12975.
2. Agmatine => Putrescine. Agmatine + H2O <=> Putrescine + Urea (R01157, EC 3.5.3.11). Catalysed by agmatinase: speB (LNB28_12980).
3. New starting compound: S-Adenosyl-L-methionine => S-Adenosylmethioninamine. Reaction R00178.
4. S-Adenosylmethioninamine + Putrescine => Spermidine. Reaction R01920.

[Further reactions]
* L-Arginine <=> Guanidinoacetate. L-Arginine + Glycine <=> L-Ornithine + Guanidinoacetate (R00565, EC 2.1.4.1). Catalysed by glycine amidinotransferase: LNB28_14095.
* (S)-1-Pyrroline-5-carboxylate <=> L-Proline. L-Proline + NAD+ <=> (S)-1-Pyrroline-5-carboxylate + NADH + H+ (R01248, EC 1.5.1.2). Catalysed by pyrroline-5-carboxylate reductase: proC.
* 4-Guanidinobutanamide => 4-Guanidinobutanoate. 4-Guanidinobutanamide + H2O <=> 4-Guanidinobutanoate + Ammonia (R03180, EC 3.5.1.4). Catalysed by amidase: LNB28_16190.
* 4-Aminobutanoate => 4-Guanidinobutanoate. L-Arginine + 4-Aminobutanoate <=> L-Ornithine + 4-Guanidinobutanoate (R01989, EC 2.1.4.1). Catalysed by glycine amidinotransferase: LNB28_14095.
* L-Glutamate 5-semialdehyde => L-Glutamate. L-Glutamate 5-semialdehyde + NAD+ + H2O <=> L-Glutamate + NADH + H+ (R00245, EC 1.2.1.88). Catalysed by RHH-type transcriptional regulator, proline utilization regulon repressor / proline dehydrogenase / delta 1-pyrroline-5-carboxylate dehydrogenase: putA.
* (S)-1-Pyrroline-5-carboxylate => L-Glutamate. (S)-1-Pyrroline-5-carboxylate + NAD+ + 2 H2O <=> L-Glutamate + NADH + H+ (R00707, EC 1.2.1.88). Catalysed by RHH-type transcriptional regulator, proline utilization regulon repressor / proline dehydrogenase / delta 1-pyrroline-5-carboxylate dehydrogenase: putA.
* L-1-Pyrroline-3-hydroxy-5-carboxylate => Hydroxyproline. Hydroxyproline + NAD+ <=> L-1-Pyrroline-3-hydroxy-5-carboxylate + NADH + H+ (R03291, EC 1.5.1.2). Catalysed by pyrroline-5-carboxylate reductase: proC.
* L-1-Pyrroline-3-hydroxy-5-carboxylate => Hydroxyproline. Hydroxyproline + NADP+ <=> L-1-Pyrroline-3-hydroxy-5-carboxylate + NADPH + H+ (R03293, EC 1.5.1.2). Catalysed by pyrroline-5-carboxylate reductase: proC.
* L-4-Hydroxyglutamate semialdehyde => L-erythro-4-Hydroxyglutamate. L-erythro-4-Hydroxyglutamate + NADH + H+ <=> L-4-Hydroxyglutamate semialdehyde + NAD+ + H2O (R05051, EC 1.2.1.88). Catalysed by RHH-type transcriptional regulator, proline utilization regulon repressor / proline dehydrogenase / delta 1-pyrroline-5-carboxylate dehydrogenase: putA.
* L-erythro-4-Hydroxyglutamate => (4R)-4-Hydroxy-2-oxoglutarate. L-erythro-4-Hydroxyglutamate + 2-Oxoglutarate <=> (4R)-4-Hydroxy-2-oxoglutarate + L-Glutamate (R05052, EC 2.6.1.1). Catalysed by aspartate aminotransferase: LNB28_16520.
* L-1-Pyrroline-3-hydroxy-5-carboxylate => L-erythro-4-Hydroxyglutamate. L-1-Pyrroline-3-hydroxy-5-carboxylate + NAD+ + 2 H2O <=> L-erythro-4-Hydroxyglutamate + NADH + H+ (R04444, EC 1.2.1.88). Catalysed by RHH-type transcriptional regulator, proline utilization regulon repressor / proline dehydrogenase / delta 1-pyrroline-5-carboxylate dehydrogenase: putA.
* L-1-Pyrroline-3-hydroxy-5-carboxylate => L-erythro-4-Hydroxyglutamate. L-1-Pyrroline-3-hydroxy-5-carboxylate + NADP+ + 2 H2O <=> L-erythro-4-Hydroxyglutamate + NADPH + H+ (R04445, EC 1.2.1.88). Catalysed by RHH-type transcriptional regulator, proline utilization regulon repressor / proline dehydrogenase / delta 1-pyrroline-5-carboxylate dehydrogenase: putA.

[Modules complete in this genome]
* Proline biosynthesis, glutamate => proline (M00015)
* Proline degradation, proline => glutamate (M00970)
